# Base excision repair - Burkholderia thailandensis E264
KEGG pathway bte03410
Organism: Burkholderia thailandensis E264 (Prokaryotes > Bacteria > Betaproteobacteria > Burkholderia)
Derived from the reference map by orthology, which does not show that the pathway is active here.
Class: Genetic Information Processing > Replication and repair

Base excision repair (BER) is the predominant DNA damage repair pathway for the processing of small base lesions, derived from oxidation and alkylation damages. BER is normally defined as DNA repair initiated by lesion-specific DNA glycosylases and completed by either of the two sub-pathways: short-patch BER where only one nucleotide is replaced and long-patch BER where 2-13 nucleotides are replaced. Each sub-pathway of BER relies on the formation of protein complexes that assemble at the site of the DNA lesion and facilitate repair in a coordinated fashion. This process of complex formation appears to provide an increase in specificity and efficiency to the BER pathway, thereby facilitating the maintenance of genome integrity by preventing the accumulation of highly toxic repair intermediates.

Genes:
* nth (BTH_I0970): endonuclease III [K10773; EC 3.2.2.-, 4.2.99.18]
* BTH_I2914: uracil-DNA glycosylase [K03648; EC 3.2.2.27]
* BTH_I0480: A/G-specific adenine glycosylase [K03575; EC 3.2.2.31]
* mutM (BTH_I0479): formamidopyrimidine-DNA glycosylase [K10563; EC 3.2.2.23, 4.2.99.18]
* BTH_I0086: DNA-3-methyladenine glycosylase II [K01247; EC 3.2.2.21]
* BTH_I1942: DNA-3-methyladenine glycosylase [K01247; EC 3.2.2.21]
* BTH_I3193: DNA-3-methyladenine glycosidase I [K01246; EC 3.2.2.20]
* BTH_I2003: phage SPO1 DNA polymerase domain protein [K21929; EC 3.2.2.27]
* xth-1 (BTH_I0151): exodeoxyribonuclease III [K01142; EC 3.1.11.2]
* xth-2 (BTH_I1847): exodeoxyribonuclease III [K01142; EC 3.1.11.2]
* BTH_II0605: DNA polymerase I [K02335; EC 2.7.7.7]
* recJ (BTH_I1885): single-stranded-DNA-specific exonuclease RecJ [K07462; EC 3.1.-.-]
* ligA (BTH_I2022): DNA ligase, NAD-dependent [K01972; EC 6.5.1.2]
